A KEGG organism pathway
Organism: Mycobacterium kiyosense (Prokaryotes > Bacteria > Actinomycetota > Mycobacterium)
Projected from a reference pathway through KEGG orthologs, so not all of it need apply to this organism.
Only part of this genome's gene assignments is listed here. (part 8 of 8)

[Further reactions]
- Glutathione <=> Cys-Gly. Glutathione + H2O <=> Cys-Gly + L-Glutamate (R00494, EC 3.4.19.13). Catalysed by gamma-glutamyltranspeptidase / glutathione hydrolase: ggtA (IWGMT90018_55960).
- Cys-Gly <=> Glycine + L-Cysteine. Cys-Gly + H2O <=> L-Cysteine + Glycine (R00899, EC 3.4.11.1, 3.4.11.2). Catalysed by leucyl aminopeptidase: pepA_2 (IWGMT90018_24710); aminopeptidase N: pepN (IWGMT90018_20150).
- Glutathione <=> (5-L-Glutamyl)-L-amino acid. Glutathione + L-Amino acid <=> Cys-Gly + (5-L-Glutamyl)-L-amino acid (R01262, EC 2.3.2.2). Catalysed by gamma-glutamyltranspeptidase / glutathione hydrolase: ggtA.
- R-S-Glutathione <=> R-S-Cysteinylglycine. R-S-Glutathione + H2O <=> R-S-Cysteinylglycine + L-Glutamate (R03916, EC 2.3.2.2). Catalysed by gamma-glutamyltranspeptidase / glutathione hydrolase: ggtA.
- R-S-Cysteinylglycine <=> S-Substituted L-cysteine. R-S-Cysteinylglycine + H2O <=> S-Substituted L-cysteine + Glycine (R04951, EC 3.4.11.1, 3.4.11.2). Catalysed by leucyl aminopeptidase: pepA_2; aminopeptidase N: pepN.
- Glutathione disulfide <=> Glutathione. Hydrogen peroxide + 2 Glutathione <=> Glutathione disulfide + 2 H2O (R00274, EC 1.11.1.9). Catalysed by glutathione peroxidase: IWGMT90018_22290.
- L-Fuculose 1-phosphate <=> Glycerone phosphate. L-Fuculose 1-phosphate <=> Glycerone phosphate + (S)-Lactaldehyde (R02262, EC 4.1.2.17). Catalysed by L-fuculose-phosphate aldolase: fucA.
- Nitroalkane <=> Nitrite. Ethylnitronate + Oxygen + Reduced FMN <=> Acetaldehyde + Nitrite + FMN + H2O (R00025, EC 1.13.12.16). Catalysed by nitronate monooxygenase: IWGMT90018_37010, IWGMT90018_39080.
- Peptide <=> L-Proline. Peptide + H2O <=> L-Proline + Peptide (R00135, EC 3.4.11.5). Catalysed by proline iminopeptidase: pip (IWGMT90018_55070).
- L-Asparagine <=> L-Aspartate. L-Asparagine + H2O <=> L-Aspartate + Ammonia (R00485, EC 3.5.1.1). Catalysed by L-asparaginase: ansA (IWGMT90018_34140).
- L-Asparagine <=> L-Aspartate. ATP + L-Aspartate + L-Glutamine + H2O <=> AMP + Diphosphate + L-Asparagine + L-Glutamate (R00578, EC 6.3.5.4). Catalysed by asparagine synthase (glutamine-hydrolysing): asnB_1 (IWGMT90018_24850), asnB_2 (IWGMT90018_31720).
- ITP <=> IMP. ITP + H2O <=> IMP + Diphosphate (R00720, EC 3.6.1.66). Catalysed by XTP/dITP diphosphohydrolase: IWGMT90018_42360; nucleoside triphosphate diphosphatase: mazG.
- ITP <=> IDP. ATP + IDP <=> ADP + ITP (R00722, EC 2.7.4.6). Catalysed by nucleoside-diphosphate kinase: IWGMT90018_20370.
- Ethanol <=> Acetaldehyde. Ethanol + NADP+ <=> Acetaldehyde + NADPH + H+ (R00746, EC 1.1.1.2). Catalysed by alcohol dehydrogenase (NADP+): adhC (IWGMT90018_17680).
- Ethanol <=> Acetaldehyde. Ethanol + NAD+ <=> Acetaldehyde + NADH + H+ (R00754, EC 1.1.1.1). Catalysed by S-(hydroxymethyl)glutathione dehydrogenase / alcohol dehydrogenase: IWGMT90018_56150; alcohol dehydrogenase, propanol-preferring: adhA.
- D-Sorbitol <=> D-Fructose. D-Sorbitol + NAD+ <=> D-Fructose + NADH + H+ (R00875, EC 1.1.1.14). Catalysed by L-iditol 2-dehydrogenase: IWGMT90018_04040.
- Dolichyl phosphate D-mannose <=> GDP-mannose + Dolichyl phosphate. GDP-mannose + Dolichyl phosphate <=> GDP + Dolichyl phosphate D-mannose (R01009, EC 2.4.1.83). Catalysed by dolichol-phosphate mannosyltransferase: IWGMT90018_27520.
- D-Ribose <=> D-Ribose 5-phosphate. ATP + D-Ribose <=> ADP + D-Ribose 5-phosphate (R01051, EC 2.7.1.15). Catalysed by ribokinase: rbsK (IWGMT90018_20480).
- Butanal <=> Butanoyl-CoA. Butanal + CoA + NAD+ <=> Butanoyl-CoA + NADH + H+ (R01172, EC 1.2.1.10). Catalysed by acetaldehyde dehydrogenase: mhpF_1, mhpF_2.
- O-Acetyl-L-homoserine <=> L-Homocysteine. O-Acetyl-L-homoserine + Hydrogen sulfide <=> L-Homocysteine + Acetate (R01287, EC 2.5.1.49). Catalysed by O-acetylhomoserine (thiol)-lyase: metC.
- Cob(I)alamin <=> Cobamide coenzyme. ATP + Cob(I)alamin <=> Triphosphate + Cobamide coenzyme (R01492, EC 2.5.1.17). Catalysed by cob(I)alamin adenosyltransferase: IWGMT90018_42630; cob(I)alamin adenosyltransferase: cobO.
- Pyridoxal <=> Pyridoxine. Pyridoxine + NADP+ <=> Pyridoxal + NADPH + H+ (R01708, EC 1.1.1.65). Catalysed by pyridoxine 4-dehydrogenase: IWGMT90018_15350, IWGMT90018_36980.
- Pyridoxal <=> Pyridoxamine. Pyridoxamine + H2O + Oxygen <=> Pyridoxal + Ammonia + Hydrogen peroxide (R01710, EC 1.4.3.5). Catalysed by pyridoxamine 5'-phosphate oxidase: pdxH.
- Pyridoxal <=> Pyridoxine. Pyridoxine + Oxygen <=> Pyridoxal + Hydrogen peroxide (R01711, EC 1.4.3.5). Catalysed by pyridoxamine 5'-phosphate oxidase: pdxH.
- (R)-S-Lactoylglutathione <=> (R)-Lactate. (R)-S-Lactoylglutathione + H2O <=> Glutathione + (R)-Lactate (R01736, EC 3.1.2.6). Catalysed by hydroxyacylglutathione hydrolase: IWGMT90018_21750, IWGMT90018_36590.
- O-Acetyl-L-homoserine <=> L-Homoserine. Acetyl-CoA + L-Homoserine <=> CoA + O-Acetyl-L-homoserine (R01776, EC 2.3.1.31). Catalysed by homoserine O-acetyltransferase/O-succinyltransferase: metX.
- O-Acetyl-L-homoserine <=> L-Homocysteine. O-Acetyl-L-homoserine + Thiosulfate + Thioredoxin + H+ <=> L-Homocysteine + Sulfite + Thioredoxin disulfide + Acetate (R02026). Catalysed by cystathionine gamma-synthase: IWGMT90018_16690, metB; O-acetylhomoserine (thiol)-lyase: metC.
- Imidazole-4-acetaldehyde <=> Imidazole-4-acetate. Imidazole-4-acetaldehyde + NAD+ + H2O <=> Imidazole-4-acetate + NADH + H+ (R04065, EC 1.2.1.3). Catalysed by aldehyde dehydrogenase (NAD+): IWGMT90018_03720, IWGMT90018_04910, IWGMT90018_15920, IWGMT90018_41180, IWGMT90018_45320, IWGMT90018_45360, IWGMT90018_47090, IWGMT90018_48670, aldA, IWGMT90018_54010, IWGMT90018_56050.
- N-Methylhistamine <=> Methylimidazole acetaldehyde. N-Methylhistamine + H2O + Oxygen <=> Methylimidazole acetaldehyde + Ammonia + Hydrogen peroxide (R04674, EC 1.4.3.4). Catalysed by monoamine oxidase: aofH, IWGMT90018_17250, IWGMT90018_49680.
- Nicotinamide-beta-riboside <=> Nicotinamide. Nicotinamide-beta-riboside + Orthophosphate <=> Nicotinamide + alpha-D-Ribose 1-phosphate (R02294, EC 2.4.2.1). Catalysed by purine-nucleoside phosphorylase: punA.
- Nicotinamide D-ribonucleotide <=> NAD+. NAD+ + H2O <=> AMP + Nicotinamide D-ribonucleotide (R00103, EC 3.6.1.9). Catalysed by nucleoside triphosphate diphosphatase: mazG.
- Nicotinamide D-ribonucleotide <=> NAD+. ATP + Nicotinamide D-ribonucleotide <=> Diphosphate + NAD+ (R00137, EC 2.7.7.18). Catalysed by nicotinate-nucleotide adenylyltransferase: nadD.
- Deoxycytidine <=> Deoxyuridine. Deoxycytidine + H2O <=> Deoxyuridine + Ammonia (R02485, EC 3.5.4.5). Catalysed by cytidine deaminase: cdd.
- Deoxyuridine <=> Uracil. Deoxyuridine + Orthophosphate <=> Uracil + 2-Deoxy-D-ribose 1-phosphate (R02484, EC 2.4.2.1). Catalysed by purine-nucleoside phosphorylase: punA.
- beta-D-Fructose 6-phosphate <=> alpha-D-Glucose 6-phosphate. alpha-D-Glucose 6-phosphate <=> beta-D-Fructose 6-phosphate (R02740, EC 5.3.1.9). Catalysed by glucose-6-phosphate isomerase: pgi.
- 2-Deoxy-D-ribose 5-phosphate <=> D-Glyceraldehyde 3-phosphate. 2-Deoxy-D-ribose 5-phosphate <=> D-Glyceraldehyde 3-phosphate + Acetaldehyde (R01066, EC 4.1.2.4). Catalysed by deoxyribose-phosphate aldolase: deoC (IWGMT90018_08060).
- 2-Deoxy-D-ribose 5-phosphate <=> Deoxyribose. 2-Deoxy-D-ribose 5-phosphate + ADP <=> Deoxyribose + ATP (R02750, EC 2.7.1.15). Catalysed by ribokinase: rbsK.
- 3-Oxoacyl-[acyl-carrier protein] <=> (3R)-3-Hydroxyacyl-[acyl-carrier protein]. (3R)-3-Hydroxyacyl-[acyl-carrier protein] + NADP+ <=> 3-Oxoacyl-[acyl-carrier protein] + NADPH + H+ (R02767, EC 1.1.1.100). Catalysed by 3-oxoacyl-[acyl-carrier protein] reductase: fabG4, IWGMT90018_13720, IWGMT90018_27430, IWGMT90018_31920, fabG2, IWGMT90018_54620, IWGMT90018_57360.
- UDP-N-acetylmuramoyl-L-alanine <=> UDP-N-acetylmuramoyl-L-alanyl-D-glutamate. ATP + UDP-N-acetylmuramoyl-L-alanine + D-Glutamate <=> ADP + Orthophosphate + UDP-N-acetylmuramoyl-L-alanyl-D-glutamate (R02783, EC 6.3.2.9). Catalysed by UDP-N-acetylmuramoylalanine--D-glutamate ligase: murD (IWGMT90018_25280).
- UDP-N-acetylmuramoyl-L-alanyl-gamma-D-glutamyl-L-lysine <=> UDPMurNAc(oyl-L-Ala-D-gamma-Glu-L-Lys-D-Ala-D-Ala). ATP + UDP-N-acetylmuramoyl-L-alanyl-gamma-D-glutamyl-L-lysine + D-Alanyl-D-alanine <=> ADP + Orthophosphate + UDPMurNAc(oyl-L-Ala-D-gamma-Glu-L-Lys-D-Ala-D-Ala) (R04573, EC 6.3.2.10). Catalysed by UDP-N-acetylmuramoyl-tripeptide--D-alanyl-D-alanine ligase: IWGMT90018_25260.
- UDPMurNAc(oyl-L-Ala-D-gamma-Glu-L-Lys-D-Ala-D-Ala) <=> MurAc(oyl-L-Ala-D-gamma-Glu-L-Lys-D-Ala-D-Ala)-diphospho-undecaprenol. UDPMurNAc(oyl-L-Ala-D-gamma-Glu-L-Lys-D-Ala-D-Ala) + di-trans,poly-cis-Undecaprenyl phosphate <=> UMP + MurAc(oyl-L-Ala-D-gamma-Glu-L-Lys-D-Ala-D-Ala)-diphospho-undecaprenol (R05629, EC 2.7.8.13). Catalysed by phospho-N-acetylmuramoyl-pentapeptide-transferase: mraY.
- MurAc(oyl-L-Ala-D-gamma-Glu-L-Lys-D-Ala-D-Ala)-diphospho-undecaprenol <=> Undecaprenyl-diphospho-N-acetylmuramoyl-(N-acetylglucosamine)-L-alanyl-gamma-D-glutamyl-L-lysyl-D-alanyl-D-alanine. MurAc(oyl-L-Ala-D-gamma-Glu-L-Lys-D-Ala-D-Ala)-diphospho-undecaprenol + UDP-N-acetyl-alpha-D-glucosamine <=> Undecaprenyl-diphospho-N-acetylmuramoyl-(N-acetylglucosamine)-L-alanyl-gamma-D-glutamyl-L-lysyl-D-alanyl-D-alanine + UDP (R05662, EC 2.4.1.227). Catalysed by UDP-N-acetylglucosamine--N-acetylmuramyl-(pentapeptide) pyrophosphoryl-undecaprenol N-acetylglucosamine transferase: murG.
- Undecaprenyl-diphospho-N-acetylmuramoyl-(N-acetylglucosamine)-L-alanyl-gamma-D-glutamyl-L-lysyl-D-alanyl-D-alanine <=> Undecaprenyl-diphospho-N-acetylmuramoyl-(N-acetylglucosamine)-L-alanyl-D-isoglutaminyl-L-lysyl-D-alanyl-D-alanine. ATP + Undecaprenyl-diphospho-N-acetylmuramoyl-(N-acetylglucosamine)-L-alanyl-gamma-D-glutamyl-L-lysyl-D-alanyl-D-alanine + Ammonia <=> ADP + Orthophosphate + Undecaprenyl-diphospho-N-acetylmuramoyl-(N-acetylglucosamine)-L-alanyl-D-isoglutaminyl-L-lysyl-D-alanyl-D-alanine (R05030, EC 6.3.5.13). Catalysed by lipid II isoglutaminyl synthase (glutamine-hydrolysing): cobQ2 (IWGMT90018_59860); lipid II isoglutaminyl synthase (glutamine-hydrolysing): IWGMT90018_59850.
- XTP <=> Xanthosine 5'-phosphate. XTP + H2O <=> Xanthosine 5'-phosphate + Diphosphate (R02720, EC 3.6.1.66). Catalysed by XTP/dITP diphosphohydrolase: IWGMT90018_42360.
- 5-Hydroxyindoleacetaldehyde <=> Serotonin. Serotonin + H2O + Oxygen <=> 5-Hydroxyindoleacetaldehyde + Ammonia + Hydrogen peroxide (R02908, EC 1.4.3.4). Catalysed by monoamine oxidase: aofH, IWGMT90018_17250, IWGMT90018_49680.
- Pantetheine <=> Pantetheine 4'-phosphate. ATP + Pantetheine <=> ADP + Pantetheine 4'-phosphate (R02971, EC 2.7.1.33). Catalysed by type I pantothenate kinase: coaA; type III pantothenate kinase: IWGMT90018_57960.
- UDP-N-acetylmuramoyl-L-alanine <=> UDP-N-acetylmuramate. ATP + UDP-N-acetylmuramate + L-Alanine <=> ADP + Orthophosphate + UDP-N-acetylmuramoyl-L-alanine (R03193, EC 6.3.2.8). Catalysed by UDP-N-acetylmuramate--alanine ligase: murC (IWGMT90018_25310).
- O-Acetyl-L-homoserine <=> L-Cystathionine. O-Acetyl-L-homoserine + L-Cysteine <=> L-Cystathionine + Acetate (R03217, EC 2.5.1.48). Catalysed by cystathionine gamma-synthase: IWGMT90018_16690, metB.
- 4-Trimethylammoniobutanal <=> 4-Trimethylammoniobutanoate. 4-Trimethylammoniobutanal + NAD+ + H2O <=> 4-Trimethylammoniobutanoate + NADH + H+ (R03283, EC 1.2.1.3). Catalysed by aldehyde dehydrogenase (NAD+): IWGMT90018_03720, IWGMT90018_04910, IWGMT90018_15920, IWGMT90018_41180, IWGMT90018_45320, IWGMT90018_45360, IWGMT90018_47090, IWGMT90018_48670, aldA, IWGMT90018_54010, IWGMT90018_56050.
- 2-Carboxy-2,5-dihydro-5-oxofuran-2-acetate <=> 3-Carboxy-cis,cis-muconate (R03307, EC 5.5.1.2). Catalysed by 3-carboxy-cis,cis-muconate cycloisomerase: pcaB (IWGMT90018_37120).
- 3-Carboxy-cis,cis-muconate <=> 3,4-Dihydroxybenzoate. 3,4-Dihydroxybenzoate + Oxygen <=> 3-Carboxy-cis,cis-muconate (R01631, EC 1.13.11.3). Catalysed by protocatechuate 3,4-dioxygenase, alpha subunit: pcaG (IWGMT90018_37130); protocatechuate 3,4-dioxygenase, beta subunit: pcaH (IWGMT90018_37140).
- 3-(2,3-Dihydroxyphenyl)propanoate <=> 2-Hydroxy-6-oxonona-2,4-diene-1,9-dioate. 3-(2,3-Dihydroxyphenyl)propanoate + Oxygen <=> 2-Hydroxy-6-oxonona-2,4-diene-1,9-dioate (R04376, EC 1.13.11.16). Catalysed by 2,3-dihydroxyphenylpropionate 1,2-dioxygenase: IWGMT90018_54940.
- 2-Carboxy-2,5-dihydro-5-oxofuran-2-acetate <=> 2-Oxo-2,3-dihydrofuran-5-acetate. 2-Carboxy-2,5-dihydro-5-oxofuran-2-acetate <=> 2-Oxo-2,3-dihydrofuran-5-acetate + CO2 (R03470, EC 4.1.1.44). Catalysed by 4-carboxymuconolactone decarboxylase: pcaC_1 (IWGMT90018_15890), pcaC_3 (IWGMT90018_54200), pcaC_4 (IWGMT90018_56010).
- Cyanate <=> Carbamate. Cyanate + H+ + HCO3- <=> CO2 + Carbamate (R03546, EC 4.2.1.104). Catalysed by cyanate lyase: cynS (IWGMT90018_09560).
- Carbamate <=> Carbamoyl phosphate. ATP + Carbamate <=> ADP + Carbamoyl phosphate (R01395, EC 6.3.5.5). Catalysed by carbamoyl-phosphate synthase large subunit: carB; carbamoyl-phosphate synthase small subunit: carA.
- D-Allose 6-phosphate <=> D-Allulose 6-phosphate (R09030, EC 5.3.1.6). Catalysed by ribose 5-phosphate isomerase B: rpiB.
- L-Selenocysteine <=> L-Alanine + Hydrogen selenide. L-Selenocysteine + Reduced acceptor <=> Hydrogen selenide + L-Alanine + Acceptor (R03599, EC 4.4.1.16). Catalysed by cysteine desulfurase / selenocysteine lyase: csd1 (IWGMT90018_21630), csd (IWGMT90018_35090).
- Hydrogen selenide <=> Selenophosphoric acid. ATP + Hydrogen selenide + H2O <=> AMP + Selenophosphoric acid + Orthophosphate (R03595, EC 2.7.9.3). Catalysed by selenide, water dikinase: IWGMT90018_02160.
- Selenophosphoric acid <=> L-Selenocysteinyl-tRNA(Sec). L-Seryl-tRNA(Sec) + Selenophosphoric acid <=> L-Selenocysteinyl-tRNA(Sec) + Orthophosphate (R08219, EC 2.9.1.1). Catalysed by L-seryl-tRNA(Ser) seleniumtransferase: selA (IWGMT90018_02180).
- Aminoacetone <=> Methylglyoxal. Aminoacetone + H2O + Oxygen <=> Methylglyoxal + Ammonia + Hydrogen peroxide (R02529, EC 1.4.3.4). Catalysed by monoamine oxidase: aofH, IWGMT90018_17250, IWGMT90018_49680.
- Phylloquinone <=> Phylloquinol. Phylloquinone + NADH + H+ <=> Phylloquinol + NAD+ (R03816, EC 1.6.5.2). Catalysed by NAD(P)H dehydrogenase (quinone): wrbA.
- Glutaminyl-tRNA <=> L-Glutamyl-tRNA(Gln). Glutaminyl-tRNA + L-Glutamate + Orthophosphate + ADP <=> L-Glutamyl-tRNA(Gln) + L-Glutamine + ATP + H2O (R03905, EC 6.3.5.7). Catalysed by aspartyl-tRNA(Asn)/glutamyl-tRNA(Gln) amidotransferase subunit A: gatA (IWGMT90018_18360); aspartyl-tRNA(Asn)/glutamyl-tRNA(Gln) amidotransferase subunit B: gatB (IWGMT90018_18380); aspartyl-tRNA(Asn)/glutamyl-tRNA(Gln) amidotransferase subunit C: gatC (IWGMT90018_18350).
- 3-Hydroxyisovaleryl-CoA <=> 3-Methylcrotonyl-CoA. 3-Hydroxyisovaleryl-CoA <=> 3-Methylcrotonyl-CoA + H2O (R04137, EC 4.2.1.17). Catalysed by enoyl-CoA hydratase: echA17, echA12, IWGMT90018_47620, echA8; 3-hydroxyacyl-CoA dehydrogenase / enoyl-CoA hydratase / 3-hydroxybutyryl-CoA epimerase: fadB.
- (2S,3S)-3-Hydroxy-2-methylbutanoyl-CoA <=> 2-Methylacetoacetyl-CoA. (2S,3S)-3-Hydroxy-2-methylbutanoyl-CoA + NAD+ <=> 2-Methylacetoacetyl-CoA + NADH + H+ (R04203, EC 1.1.1.35). Catalysed by 3-hydroxyacyl-CoA dehydrogenase / enoyl-CoA hydratase / 3-hydroxybutyryl-CoA epimerase: fadB.
- (2S,3S)-3-Hydroxy-2-methylbutanoyl-CoA <=> 2-Methylbut-2-enoyl-CoA. (2S,3S)-3-Hydroxy-2-methylbutanoyl-CoA <=> 2-Methylbut-2-enoyl-CoA + H2O (R04204, EC 4.2.1.17). Catalysed by enoyl-CoA hydratase: echA17, echA12, IWGMT90018_47620, echA8; 3-hydroxyacyl-CoA dehydrogenase / enoyl-CoA hydratase / 3-hydroxybutyryl-CoA epimerase: fadB.
- 2-Methylbut-2-enoyl-CoA <=> (S)-2-Methylbutanoyl-CoA. (S)-2-Methylbutanoyl-CoA + Acceptor <=> 2-Methylbut-2-enoyl-CoA + Reduced acceptor (R03172, EC 1.3.8.1, 1.3.8.5, 1.3.8.7). Catalysed by butyryl-CoA dehydrogenase: bcd2; acyl-CoA dehydrogenase: IWGMT90018_00340, IWGMT90018_01980, acd_1, fadE1, fadE2, fadE4, IWGMT90018_15260, fadE23, IWGMT90018_22770, IWGMT90018_30840, IWGMT90018_44760, acd_3, IWGMT90018_47480, fadE13, IWGMT90018_54320, IWGMT90018_54490, IWGMT90018_60880; short-chain 2-methylacyl-CoA dehydrogenase: fadE19.
- 4-Hydroxyphenylethanol <=> 4-Hydroxyphenylacetaldehyde. 4-Hydroxyphenylethanol + NAD+ <=> 4-Hydroxyphenylacetaldehyde + NADH + H+ (R04304, EC 1.1.1.90). Catalysed by aryl-alcohol dehydrogenase: IWGMT90018_01260.
- Cortolone <=> Tetrahydrocortisone. Cortolone + NAD+ <=> Tetrahydrocortisone + NADH + H+ (R04831, EC 1.1.1.53). Catalysed by 3alpha(or 20beta)-hydroxysteroid dehydrogenase: IWGMT90018_03900, IWGMT90018_04070, IWGMT90018_29330, fabG3 (IWGMT90018_31180), IWGMT90018_45800, IWGMT90018_51980, IWGMT90018_54800.
- Cortol <=> Urocortisol. Cortol + NAD+ <=> Urocortisol + NADH + H+ (R04834, EC 1.1.1.53). Catalysed by 3alpha(or 20beta)-hydroxysteroid dehydrogenase: IWGMT90018_03900, IWGMT90018_04070, IWGMT90018_29330, fabG3, IWGMT90018_45800, IWGMT90018_51980, IWGMT90018_54800.
- Pregnanediol <=> Pregnanolone. Pregnanediol + NAD+ <=> Pregnanolone + NADH + H+ (R04847, EC 1.1.1.53). Catalysed by 3alpha(or 20beta)-hydroxysteroid dehydrogenase: IWGMT90018_03900, IWGMT90018_04070, IWGMT90018_29330, fabG3, IWGMT90018_45800, IWGMT90018_51980, IWGMT90018_54800.
- 3-(3-Hydroxyphenyl)propanoic acid <=> 3-(2,3-Dihydroxyphenyl)propanoate. 3-(3-Hydroxyphenyl)propanoic acid + Oxygen + NADH + H+ <=> 3-(2,3-Dihydroxyphenyl)propanoate + H2O + NAD+ (R06786, EC 1.14.13.127). Catalysed by 3-(3-hydroxy-phenyl)propionate hydroxylase: mhpA_1, mhpA_2.
- Phenylpropanoate <=> cis-3-(Carboxy-ethyl)-3,5-cyclo-hexadiene-1,2-diol. Phenylpropanoate + Oxygen + NADH + H+ <=> cis-3-(Carboxy-ethyl)-3,5-cyclo-hexadiene-1,2-diol + NAD+ (R06782, EC 1.14.12.19). Catalysed by 3-phenylpropionate/trans-cinnamate dioxygenase ferredoxin reductase component: IWGMT90018_31430.
- 5-Hydroxyindoleacetaldehyde <=> 5-Hydroxyindoleacetate. 5-Hydroxyindoleacetaldehyde + NAD+ + H2O <=> 5-Hydroxyindoleacetate + H+ + NADH (R04903, EC 1.2.1.3). Catalysed by aldehyde dehydrogenase (NAD+): IWGMT90018_03720, IWGMT90018_04910, IWGMT90018_15920, IWGMT90018_41180, IWGMT90018_45320, IWGMT90018_45360, IWGMT90018_47090, IWGMT90018_48670, aldA, IWGMT90018_54010, IWGMT90018_56050.
- 5-Hydroxykynurenamine <=> 4,6-Dihydroxyquinoline. 5-Hydroxykynurenamine + H2O + Oxygen <=> 4,6-Dihydroxyquinoline + Ammonia + Hydrogen peroxide + H2O (R04908, EC 1.4.3.4). Catalysed by monoamine oxidase: aofH, IWGMT90018_17250, IWGMT90018_49680.
- L-Selenocysteine <=> L-Selenocystathionine. O-Phosphorylhomoserine + L-Selenocysteine <=> L-Selenocystathionine + Orthophosphate (R04944, EC 2.5.1.48). Catalysed by cystathionine gamma-synthase: IWGMT90018_16690, metB.
- L-Selenocystathionine <=> Selenohomocysteine. L-Selenocystathionine + H2O <=> Selenohomocysteine + Ammonia + Pyruvate (R04941, EC 4.4.1.13). Catalysed by cysteine-S-conjugate beta-lyase: IWGMT90018_23240.
- Selenohomocysteine <=> L-Selenomethionine. Selenohomocysteine + 5-Methyltetrahydropteroyltri-L-glutamate <=> L-Selenomethionine + Tetrahydropteroyltri-L-glutamate (R09365, EC 2.1.1.13, 2.1.1.14). Catalysed by 5-methyltetrahydrofolate--homocysteine methyltransferase: IWGMT90018_26790; 5-methyltetrahydropteroyltriglutamate--homocysteine methyltransferase: metE.
- L-Selenomethionine <=> Selenomethionyl-tRNA(Met). ATP + L-Selenomethionine + tRNA(Met) <=> AMP + Diphosphate + Selenomethionyl-tRNA(Met) (R04773, EC 6.1.1.10). Catalysed by methionyl-tRNA synthetase: metG (IWGMT90018_51520).
- L-Selenocysteine <=> L-Selenocystathionine. O-Succinyl-L-homoserine + L-Selenocysteine <=> L-Selenocystathionine + Succinate (R04946, EC 2.5.1.48). Catalysed by cystathionine gamma-synthase: IWGMT90018_16690, metB.
- trans-3-Chloroacrylic acid <=> trans-3-Chloroallyl aldehyde. trans-3-Chloroallyl aldehyde + H2O <=> trans-3-Chloroacrylic acid + 2 H+ (R05237, EC 1.2.1.3). Catalysed by aldehyde dehydrogenase (NAD+): IWGMT90018_03720, IWGMT90018_04910, IWGMT90018_15920, IWGMT90018_41180, IWGMT90018_45320, IWGMT90018_45360, IWGMT90018_47090, IWGMT90018_48670, aldA, IWGMT90018_54010, IWGMT90018_56050.
- trans-3-Chloroallyl aldehyde <=> trans-3-Chloro-2-propene-1-ol. trans-3-Chloro-2-propene-1-ol + NAD+ <=> trans-3-Chloroallyl aldehyde + NADH + H+ (R05233, EC 1.1.1.1). Catalysed by S-(hydroxymethyl)glutathione dehydrogenase / alcohol dehydrogenase: IWGMT90018_56150; alcohol dehydrogenase, propanol-preferring: adhA.
- trans-3-Chloro-2-propene-1-ol <=> trans-1,3-Dichloropropene. trans-1,3-Dichloropropene + H2O <=> trans-3-Chloro-2-propene-1-ol + Hydrochloric acid (R05367, EC 3.8.1.5). Catalysed by haloalkane dehalogenase: dhmA2 (IWGMT90018_23780), dhmA1 (IWGMT90018_28810), dhaA (IWGMT90018_40830).
- cis-3-Chloroacrylic acid <=> cis-3-Chloroallyl aldehyde. cis-3-Chloroallyl aldehyde + H2O <=> cis-3-Chloroacrylic acid + 2 H+ (R05238, EC 1.2.1.3). Catalysed by aldehyde dehydrogenase (NAD+): IWGMT90018_03720, IWGMT90018_04910, IWGMT90018_15920, IWGMT90018_41180, IWGMT90018_45320, IWGMT90018_45360, IWGMT90018_47090, IWGMT90018_48670, aldA, IWGMT90018_54010, IWGMT90018_56050.
- cis-3-Chloroallyl aldehyde <=> cis-3-Chloro-2-propene-1-ol. cis-3-Chloro-2-propene-1-ol + NAD+ <=> cis-3-Chloroallyl aldehyde + NADH + H+ (R05234, EC 1.1.1.1). Catalysed by S-(hydroxymethyl)glutathione dehydrogenase / alcohol dehydrogenase: IWGMT90018_56150; alcohol dehydrogenase, propanol-preferring: adhA.
- cis-3-Chloro-2-propene-1-ol <=> cis-1,3-Dichloropropene. cis-1,3-Dichloropropene + H2O <=> cis-3-Chloro-2-propene-1-ol + Hydrochloric acid (R05368, EC 3.8.1.5). Catalysed by haloalkane dehalogenase: dhmA2, dhmA1, dhaA.
- Chloroacetic acid <=> Chloroacetaldehyde. Chloroacetaldehyde + NAD+ + H2O <=> Chloroacetic acid + NADH + H+ (R05286, EC 1.2.1.3). Catalysed by aldehyde dehydrogenase (NAD+): IWGMT90018_03720, IWGMT90018_04910, IWGMT90018_15920, IWGMT90018_41180, IWGMT90018_45320, IWGMT90018_45360, IWGMT90018_47090, IWGMT90018_48670, aldA, IWGMT90018_54010, IWGMT90018_56050.
- 2-Chloroethanol <=> 1,2-Dichloroethane. 1,2-Dichloroethane + H2O <=> 2-Chloroethanol + Hydrochloric acid (R05284, EC 3.8.1.5). Catalysed by haloalkane dehalogenase: dhmA2, dhmA1, dhaA.
- Chloroacetic acid <=> Glycolate. Chloroacetic acid + H2O <=> Glycolate + Hydrochloric acid (R05287, EC 3.8.1.2). Catalysed by 2-haloacid dehalogenase: IWGMT90018_18970.
- cis-2-Chloro-4-carboxymethylenebut-2-en-1,4-olide <=> 2-Chloromaleylacetate. cis-2-Chloro-4-carboxymethylenebut-2-en-1,4-olide + H2O <=> 2-Chloromaleylacetate (R05511, EC 3.1.1.45). Catalysed by carboxymethylenebutenolidase: IWGMT90018_27470, IWGMT90018_38760, IWGMT90018_50780.
- Biuret <=> Urea-1-carboxylate. Biuret + H2O <=> Urea-1-carboxylate + Ammonia (R05563, EC 3.5.1.84). Catalysed by biuret amidohydrolase: IWGMT90018_41890.
- Cobalt-precorrin 3 <=> Cobalt-precorrin 4. Cobalt-precorrin 3 + S-Adenosyl-L-methionine <=> Cobalt-precorrin 4 + S-Adenosyl-L-homocysteine (R05809, EC 2.1.1.131). Catalysed by precorrin-2 C20-methyltransferase / precorrin-3B C17-methyltransferase: cobIJ.
- 4'-Hydroxyacetophenone <=> 4-Hydroxyphenyl acetate. 4'-Hydroxyacetophenone + NADPH + H+ + Oxygen <=> 4-Hydroxyphenyl acetate + NADP+ + H2O (R06892, EC 1.14.13.84). Catalysed by 4-hydroxyacetophenone monooxygenase: IWGMT90018_29320, IWGMT90018_35310, IWGMT90018_47580.
- 4-Fluoromuconolactone <=> 2-Maleylacetate. 4-Fluoromuconolactone + H2O <=> 2-Maleylacetate + Hydrofluoric acid (R08121, EC 3.1.1.45). Catalysed by carboxymethylenebutenolidase: IWGMT90018_27470, IWGMT90018_38760, IWGMT90018_50780.
- 1D-chiro-Inositol <=> 1-Keto-D-chiro-inositol. 1D-chiro-Inositol + NAD+ <=> 1-Keto-D-chiro-inositol + NADH + H+ (R09951, EC 1.1.1.369). Catalysed by myo-inositol 2-dehydrogenase / D-chiro-inositol 1-dehydrogenase: iolG.
- Linamarin <=> Acetone cyanohydrin. Linamarin + H2O <=> Acetone cyanohydrin + beta-D-Glucose (R10040, EC 3.2.1.21). Catalysed by beta-glucosidase: bglS.
- (S)-2-Aminobutanoate <=> 2-Oxobutanoate. (S)-2-Aminobutanoate + 2-Oxoglutarate <=> 2-Oxobutanoate + L-Glutamate (R10991, EC 2.6.1.42). Catalysed by branched-chain amino acid aminotransferase: ilvE.
- (S)-2-Aminobutanoate <=> gamma-L-Glutamyl-L-2-aminobutyrate. ATP + L-Glutamate + (S)-2-Aminobutanoate <=> ADP + Orthophosphate + gamma-L-Glutamyl-L-2-aminobutyrate (R10993, EC 6.3.2.2). Catalysed by glutamate---cysteine ligase: gshA_1, gshA_2.
- Triacylated phosphatidyl-myo-inositol tetramannoside <=> Triacylated phosphatidyl-myo-inositol pentamannoside. beta-D-Mannosylphosphodecaprenol + Triacylated phosphatidyl-myo-inositol tetramannoside <=> Decaprenol phosphate + Triacylated phosphatidyl-myo-inositol pentamannoside (R11997, EC 2.4.1.-). Catalysed by alpha-1,2-mannosyltransferase: pimE (IWGMT90018_49100).
- Daidzin <=> Daidzein. Daidzin + H2O <=> Daidzein + beta-D-Glucose (R13051, EC 3.2.1.21). Catalysed by beta-glucosidase: bglS.
- 1,3,4,6-Tetrachloro-1,4-cyclohexadiene + H2O <=> 2,4,5-Trichloro-2,5-cyclohexadiene-1-ol + Hydrochloric acid (R05369, EC 3.8.1.5). Catalysed by haloalkane dehalogenase: dhmA2, dhmA1, dhaA.
- 2,4,5-Trichloro-2,5-cyclohexadiene-1-ol + H2O <=> 2,5-Dichloro-2,5-cyclohexadiene-1,4-diol + Hydrochloric acid (R05370, EC 3.8.1.5). Catalysed by haloalkane dehalogenase: dhmA2, dhmA1, dhaA.

[Other genes on the map]
- IWGMT90018_11890: plasma-membrane proton-efflux P-type ATPase [K01535; EC 7.1.2.1]
- IWGMT90018_50490: steroid Delta-isomerase [K01822; EC 5.3.3.1]
- IWGMT90018_56160: hypothetical protein [K01822; EC 5.3.3.1]
- atpB (IWGMT90018_42730): F-type H+-transporting ATPase subunit a [K02108]
- atpA (IWGMT90018_42690): ATP synthase subunit alpha [K02111; EC 7.1.2.2, 7.2.2.1]
- atpD (IWGMT90018_42670): ATP synthase subunit beta [K02112; EC 7.1.2.2, 7.2.2.1]
- atpFH (IWGMT90018_42700): F-type H+-transporting ATPase subunit delta [K02113]
- atpC (IWGMT90018_42660): F-type H+-transporting ATPase subunit epsilon [K02114]
- atpG (IWGMT90018_42680): F-type H+-transporting ATPase subunit gamma [K02115]
- ctaD (IWGMT90018_17700): putative cytochrome c oxidase subunit 1 [K02274; EC 7.1.1.9]
- ctaC (IWGMT90018_24860): cytochrome c oxidase subunit 2 [K02275; EC 7.1.1.9]
- IWGMT90018_24940: hypothetical protein [K02276; EC 7.1.1.9]
- pbpB (IWGMT90018_25240): penicillin-binding protein B [K03587; EC 3.4.16.4]
- ndhA (IWGMT90018_06910): NADH dehydrogenase NdhA [K03885; EC 1.6.5.9]
- ndh (IWGMT90018_30040): NADH dehydrogenase [K03885; EC 1.6.5.9]
- IWGMT90018_51770: dehydrogenase [K03885; EC 1.6.5.9]
- qcrC (IWGMT90018_24930): cytochrome bc1 complex cytochrome c subunit [K03889; EC 7.1.1.8]
- IWGMT90018_24920: hypothetical protein [K03890; EC 7.1.1.8]
- qcrB (IWGMT90018_24910): cytochrome bc1 complex cytochrome b subunit [K03891; EC 7.1.1.8]
- IWGMT90018_41100: hypothetical protein [K03891; EC 7.1.1.8]
- pbpA (IWGMT90018_00230): penicillin-binding protein A [K05364]
- dacB1 (IWGMT90018_12240): D-alanyl-D-alanine carboxypeptidase [K07258; EC 3.4.16.4]
- dacB2 (IWGMT90018_40230): D-alanyl-D-alanine carboxypeptidase [K07258; EC 3.4.16.4]
- IWGMT90018_58190: D-alanyl-D-alanine carboxypeptidase/D-alanyl-D-alanine-endopeptidase [K07259; EC 3.4.16.4, 3.4.21.-]
- IWGMT90018_43210: hypothetical protein [K07260; EC 3.4.17.14]
- IWGMT90018_61340: hypothetical protein [K13686; EC 2.4.2.46]
- aftB (IWGMT90018_61520): terminal beta-(1->2)-arabinofuranosyltransferase [K13687; EC 2.4.2.-]
- IWGMT90018_32920: mannosyltransferase [K14340; EC 2.4.1.-]
- IWGMT90018_12610: acid phosphatase [K21302; EC 3.1.3.64]
- IWGMT90018_13600: NADPH oxidoreductase [K22770]
- ctaF (IWGMT90018_24870): putative cytochrome c oxidase polypeptide 4 [K27109; EC 7.1.1.9]
- IWGMT90018_13130: hypothetical protein [K27775]

The pathway described above: Metabolic pathways - Mycobacterium kiyosense
KEGG pathway mky01100

[Modules complete in this genome]
- Valine/isoleucine biosynthesis, pyruvate => valine / 2-oxobutanoate => isoleucine (M00019)
- Serine biosynthesis, glycerate-3P => serine (M00020)
- Cysteine biosynthesis, serine => cysteine (M00021)
- GABA (gamma-Aminobutyrate) shunt (M00027)
- C10-C20 isoprenoid biosynthesis, bacteria (M00364)
- C10-C20 isoprenoid biosynthesis, archaea (M00365)
- Histidine biosynthesis, PRPP => histidine (M00026)
- Ornithine biosynthesis, glutamate => ornithine (M00028)
- Methionine degradation (M00035)
- De novo purine biosynthesis, PRPP + glutamine => IMP (M00048)
- Adenine ribonucleotide biosynthesis, IMP => ADP,ATP (M00049)
- Guanine ribonucleotide biosynthesis, IMP => GDP,GTP (M00050)
- Pyrimidine ribonucleotide biosynthesis, UMP => UDP/UTP,CDP/CTP (M00052)
- Deoxyribonucleotide biosynthesis, ADP/GDP/CDP/UDP => dATP/dGTP/dCTP/dUTP (M00053)
- beta-Oxidation, acyl-CoA synthesis (M00086)
- NADH:quinone oxidoreductase, prokaryotes (M00144)
- Succinate dehydrogenase, prokaryotes (M00149)
- Citrate cycle, first carbon oxidation, oxaloacetate => 2-oxoglutarate (M00010)
- Citrate cycle, second carbon oxidation, 2-oxoglutarate => oxaloacetate (M00011)
- Glyoxylate cycle (M00012)
- Glycolysis, core module involving three-carbon compounds (M00002)
- Gluconeogenesis, oxaloacetate => fructose-6P (M00003)
- Pentose phosphate pathway (Pentose phosphate cycle) (M00004)
- PRPP biosynthesis, ribose-5P => PRPP (M00005)
- Pentose phosphate pathway, oxidative phase, glucose-6P => ribulose-5P (M00006)
- Glycolysis (Embden-Meyerhof pathway), glucose => pyruvate (M00001)
- NAD biosynthesis, aspartate => quinolinate => NAD (M00115)
- Pantothenate biosynthesis, valine/L-aspartate => pantothenate (M00119)
- Pentose phosphate pathway, non-oxidative phase, fructose-6P => ribose-5P (M00007)
- Citrate cycle (TCA cycle, Krebs cycle) (M00009)
- Proline biosynthesis, glutamate => proline (M00015)
- Lysine biosynthesis, succinyl-DAP pathway, aspartate => lysine (M00016)
- Methionine biosynthesis, aspartate => homoserine => methionine (M00017)
- Threonine biosynthesis, aspartate => homoserine => threonine (M00018)
- Coenzyme A biosynthesis, pantothenate => CoA (M00120)
- Cobalamin biosynthesis, cobyrinate a,c-diamide => cobalamin (M00122)
- Lycopene biosynthesis, geranylgeranyl-PP => lycopene (M00097)
- Acylglycerol degradation (M00098)
- Propanoyl-CoA metabolism, propanoyl-CoA => succinyl-CoA (M00741)
- Assimilatory sulfate reduction, sulfate => H2S (M00176)
- Trans-cinnamate degradation, trans-cinnamate => acetyl-CoA (M00545)
- Cytochrome bc1 complex respiratory unit (M00151)
- Cytochrome c oxidase, prokaryotes (M00155)
- UDP-Glc biosynthesis, Glc => UDP-Glc (M00549)
- Glycine cleavage system (M00621)
- Isoleucine biosynthesis, threonine => 2-oxobutanoate => isoleucine (M00570)
- F-type ATPase, prokaryotes and chloroplasts (M00157)
- Phosphate acetyltransferase-acetate kinase pathway, acetyl-CoA => acetate (M00579)
- Leucine biosynthesis, 2-oxoisovalerate => 2-oxoisocaproate (M00432)
- Fatty acid biosynthesis, initiation (M00082)
- Fatty acid biosynthesis, elongation (M00083)
- CAM (Crassulacean acid metabolism), dark (M00168)
- Pyruvate oxidation, pyruvate => acetyl-CoA (M00307)
- beta-Oxidation (M00087)
- Phosphatidylethanolamine (PE) biosynthesis, PA => PS => PE (M00093)
- Arginine biosynthesis, ornithine => arginine (M00844)
- Siroheme biosynthesis, glutamyl-tRNA => siroheme (M00846)
- dTDP-L-Rha biosynthesis, Glc-1P => dTDP-L-Rha (M00793)
- Glycogen biosynthesis, glucose-1P => glycogen/starch (M00854)
- Lipoic acid biosynthesis, plants and bacteria, octanoyl-ACP => dihydrolipoyl-E2/H (M00881)
- Pyrimidine deoxyribonucleotide biosynthesis, UDP => dTTP (M00938)
- Proline degradation, proline => glutamate (M00970)
- Proline metabolism (M00972)
- Heme biosynthesis, bacteria, glutamyl-tRNA => coproporphyrin III => heme (M00926)
- UDP-GlcNAc biosynthesis, prokaryotes, Fru-6P => UDP-GlcNAc (M00909)
- Pyridoxal phosphate biosynthesis, R5P + glyceraldehyde-3P + glutamine => pyridoxal-P (M00916)
- GDP-L-Fuc biosynthesis, GDP-Man => GDP-L-Fuc (M01016)
- UDP-GlcA/GalA biosynthesis, UDP-Glc => UDP-GlcA => UDP-GalA (M00999)
- Ergothioneine biosynthesis, bacteria, histidine => ergothioneine (M01062)
- Ornithine-ammonia cycle (M00978)
- Galactofuranan biosynthesis, decaprenyl phosphate + UDP-GlcNAc (+ dTDP-Rha/UDP-Galf) => GL-5 (M00888)
- UDP-Galf biosynthesis, UDP-Glc => UDP-Galf (M01004)
- Methylcitrate cycle (M00982)
- GDP-Man biosynthesis, Fru-6P => GDP-Man (M01000)
